Reactions with no subsystem in an organism or community that the file does not name
Subsystem of 146 (SBRG/bigg_models), a genome-scale metabolic model of an organism or community that the file does not name. It holds 11 reactions and 7 genes.

1. Ec_biomass_iJO1366_WT_53p95M
   0.140101 UTP [cytosol] + 0.149336 L-Methionine [cytosol] + 0.000223 10-Formyltetrahydrofolate [cytosol] + 0.005448 two disacharide linked murein units, tetrapeptide corsslinked tetrapeptide (A2pm->D-ala) (middle of chain) [periplasm] + 0.000223 Riboflavin [cytosol] + 0.000223 Protoheme [cytosol] + 0.209684 L-Serine [cytosol] + 54.12 ATP [cytosol] + 2e-06 Biotin [cytosol] + 3e-06 lipoate (protein bound) [cytosol] + 0.129799 CTP [cytosol] + 0.000223 5-Methyltetrahydrofolate [cytosol] + 0.007428 Fe3+ [cytosol] + 0.024805 dTTP [cytosol] + 0.000307 nickel [cytosol] + 2.4e-05 Co2+ [cytosol] + 0.002288 Phosphatidylglycerol (dioctadec-11-enoyl, n-C18:1) [cytosol] + 0.499149 L-Alanine [cytosol] + 0.012747 phosphatidylethanolamine (dioctadec-11-enoyl, n-C18:1) [periplasm] + 0.025612 dGTP [cytosol] + 0.004892 Phosphatidylglycerol (dihexadecanoyl, n-C16:0) [periplasm] + 48.7529 H2O [cytosol] + 0.209121 GTP [cytosol] + 0.004957 phosphatidylethanolamine (dioctadec-11-enoyl, n-C18:1) [cytosol] + 0.000279 Acetyl-CoA [cytosol] + 0.234232 L-Asparagine [cytosol] + 0.000324 Zinc [cytosol] + 0.000223 Heme O [cytosol] + 5.5e-05 Undecaprenyl diphosphate [cytosol] + 3.1e-05 Malonyl-CoA [cytosol] + 0.000248 [4Fe-4S] iron-sulfur cluster [cytosol] + 0.012366 phosphatidylethanolamine (dihexadecanoyl, n-C16:0) [cytosol] + 0.282306 L-Isoleucine [cytosol] + 0.000223 5,10-Methylenetetrahydrofolate [cytosol] + 0.000116 bis-molybdopterin guanine dinucleotide [cytosol] + 7e-06 molybdopterin cytosine dinucleotide [cytosol] + 0.000168 CoA [cytosol] + 0.000658 Mn2+ [cytosol] + 0.000223 Pyridoxal 5'-phosphate [cytosol] + 9.8e-05 Succinyl-CoA [cytosol] + 0.03327 Putrescine [cytosol] + 0.005707 Phosphatidylglycerol (dihexadecanoyl, n-C16:0) [cytosol] + 0.000223 Enterochelin [cytosol] + 0.009618 phosphatidylethanolamine (dihexadec-9enoyl, n-C16:1) [cytosol] + 0.00118 cardiolipin (tetraoctadec-11-enoyl, n-C18:1) [periplasm] + 0.234232 L-Aspartate [cytosol] + 0.001345 two linked disacharide tripeptide murein units (uncrosslinked, middle of chain) [periplasm] + 0.008151 core oligosaccharide lipid A [extracellular] + 0.255712 L-Glutamate [cytosol] + 0.088988 L-Cysteine [cytosol] + 0.002944 cardiolipin (tetrahexadecanoyl, n-C16:0) [periplasm] + 0.000223 Adenosylcobalamin [cytosol] + 0.000223 Siroheme [cytosol] + 0.333448 L-Lysine [cytosol] + 0.000335 NADPH [cytosol] + 2.5e-05 [2Fe-2S] iron-sulfur cluster [cytosol] + 0.005381 two linked disacharide tetrapeptide murein units (uncrosslinked, middle of chain) [periplasm] + 0.411184 L-Valine [cytosol] + 0.000674 Cu2+ [cytosol] + 0.004952 Calcium [cytosol] + 0.255712 L-Glutamine [cytosol] + 0.000673 three disacharide linked murein units (tetrapeptide crosslinked tetrapeptide (A2pm->D-ala) & tetrapeptide corsslinked tetrapeptide (A2pm->D-ala)) (middle of chain) [periplasm] + 7e-06 molybdopterin guanine dinucleotide [cytosol] + 0.031798 phosphatidylethanolamine (dihexadecanoyl, n-C16:0) [periplasm] + 0.000223 FAD [cytosol] + 0.246506 L-Threonine [cytosol] + 0.006744 Spermidine [cytosol] + 0.012379 Ammonium [cytosol] + 0.055234 L-Tryptophan [cytosol] + 0.024732 phosphatidylethanolamine (dihexadec-9enoyl, n-C16:1) [periplasm] + 0.024805 dATP [cytosol] + 0.180021 L-Phenylalanine [cytosol] + 0.000223 Reduced glutathione [cytosol] + 0.004952 Chloride [cytosol] + 0.000223 Ubiquinol-8 [cytosol] + 0.001961 Phosphatidylglycerol (dioctadec-11-enoyl, n-C18:1) [periplasm] + 0.28742 L-Arginine [cytosol] + 0.214798 L-Proline [cytosol] + 0.154187 Glycogen [cytosol] + 0.004126 Sulfate [cytosol] + 0.000112 NADP+ [cytosol] + 0.001787 NAD+ [cytosol] + 0.000223 Thiamine diphosphate [cytosol] + 0.000223 chorismate [cytosol] + 0.006388 Fe2+ [cytosol] + 0.00229 cardiolipin (tetrahexadec-9-enoyl, n-C16:1) [periplasm] + 0.003805 Phosphatidylglycerol (dihexadec-9-enoyl, n-C16:1) [periplasm] + 0.133993 L-Tyrosine [cytosol] + 7e-06 Molybdate [cytosol] + 0.000223 2-Demethylmenaquinol 8 [cytosol] + 0.000605 two disacharide linked murein units, tripeptide crosslinked tetrapeptide (A2pm->D-ala) (middle of chain) [periplasm] + 0.595297 Glycine [cytosol] + 0.18569 potassium [cytosol] + 0.025612 dCTP [cytosol] + 4.5e-05 NADH [cytosol] + 0.000223 5,6,7,8-Tetrahydrofolate [cytosol] + 0.000223 S-Adenosyl-L-methionine [cytosol] + 0.437778 L-Leucine [cytosol] + 0.004439 Phosphatidylglycerol (dihexadec-9-enoyl, n-C16:1) [cytosol] + 0.092056 L-Histidine [cytosol] + 0.008253 magnesium [cytosol] + 0.000223 Menaquinol 8 [cytosol] => 0.749831 Diphosphate [cytosol] + 53.95 ADP [cytosol] + 53.95 H+ [cytosol] + 53.9459 Phosphate [cytosol]

2. Ec_biomass_iJO1366_core_53p95M
   54.1248 ATP [cytosol] + 0.153686 L-Methionine [cytosol] + 0.000223 10-Formyltetrahydrofolate [cytosol] + 0.000223 Riboflavin [cytosol] + 0.000223 Protoheme [cytosol] + 0.215792 L-Serine [cytosol] + 0.144104 UTP [cytosol] + 2e-06 Biotin [cytosol] + 0.133508 CTP [cytosol] + 0.000223 FAD [cytosol] + 0.000341 Zinc [cytosol] + 0.026166 dTTP [cytosol] + 0.000323 nickel [cytosol] + 2.5e-05 Co2+ [cytosol] + 0.027017 dGTP [cytosol] + 0.195193 potassium [cytosol] + 48.6015 H2O [cytosol] + 0.215096 GTP [cytosol] + 0.094738 L-Histidine [cytosol] + 0.241055 L-Asparagine [cytosol] + 0.007808 Fe3+ [cytosol] + 5.5e-05 Undecaprenyl diphosphate [cytosol] + 0.00026 [4Fe-4S] iron-sulfur cluster [cytosol] + 0.017868 phosphatidylethanolamine (dihexadecanoyl, n-C16:0) [cytosol] + 0.290529 L-Isoleucine [cytosol] + 0.000223 5,10-Methylenetetrahydrofolate [cytosol] + 0.004338 Sulfate [cytosol] + 0.000576 CoA [cytosol] + 0.000691 Mn2+ [cytosol] + 0.000223 Pyridoxal 5'-phosphate [cytosol] + 0.000447 NADP+ [cytosol] + 0.054154 phosphatidylethanolamine (dihexadec-9enoyl, n-C16:1) [cytosol] + 0.241055 L-Aspartate [cytosol] + 0.001831 NAD+ [cytosol] + 0.513689 L-Alanine [cytosol] + 0.000223 Thiamine diphosphate [cytosol] + 0.26316 L-Glutamate [cytosol] + 0.09158 L-Cysteine [cytosol] + 0.005205 Calcium [cytosol] + 0.000223 Siroheme [cytosol] + 0.343161 L-Lysine [cytosol] + 0.000223 5,6,7,8-Tetrahydrofolate [cytosol] + 2.6e-05 [2Fe-2S] iron-sulfur cluster [cytosol] + 0.137896 L-Tyrosine [cytosol] + 0.423162 L-Valine [cytosol] + 0.000709 Cu2+ [cytosol] + 0.26316 L-Glutamine [cytosol] + 0.000122 bis-molybdopterin guanine dinucleotide [cytosol] + 0.045946 phosphatidylethanolamine (dihexadecanoyl, n-C16:0) [periplasm] + 0.02106 phosphatidylethanolamine (dihexadec-9enoyl, n-C16:1) [periplasm] + 0.253687 L-Threonine [cytosol] + 0.013013 Ammonium [cytosol] + 0.056843 L-Tryptophan [cytosol] + 0.026166 dATP [cytosol] + 0.185265 L-Phenylalanine [cytosol] + 0.005205 Chloride [cytosol] + 0.295792 L-Arginine [cytosol] + 0.221055 L-Proline [cytosol] + 0.006715 Fe2+ [cytosol] + 7e-06 Molybdate [cytosol] + 0.612638 Glycine [cytosol] + 0.027017 dCTP [cytosol] + 0.000223 2-Octaprenyl-6-hydroxyphenol [cytosol] + 0.019456 KDO(2)-lipid IV(A) [extracellular] + 0.000223 S-Adenosyl-L-methionine [cytosol] + 0.450531 L-Leucine [cytosol] + 0.013894 two disacharide linked murein units, pentapeptide crosslinked tetrapeptide (A2pm->D-ala) (middle of chain) [periplasm] + 0.008675 magnesium [cytosol] => 0.773903 Diphosphate [cytosol] + 53.95 ADP [cytosol] + 53.95 H+ [cytosol] + 53.9457 Phosphate [cytosol]

3. 3-hydroxyisobutyryl-CoA hydrolase (3HBCOAHL), EC 3.1.2.4
   H2O + (S)-3-Hydroxyisobutyryl-CoA => 3-Hydroxy-2-methylpropanoate + H+ + CoA  (cytosol)
   Genes: ECSE_4508

4. Glucosyltransferase III (LPS core synthesis) (GLCTR3)
   glucosyl-galactosyl-glucosyl-inner core oligosaccharide lipid A + UDPglucose => H+ + UDP + glucosyl-glucosyl-galactosyl-glucosyl-inner core oligosaccharide lipid A  (cytosol)
   Genes: ECSE_3907

5. URFGTT, EC 2.1.1.163, 2.1.1.201
   S-Adenosyl-L-methionine + 2-Octaprenyl-6-methoxy-1,4-benzoquinone => S-Adenosyl-L-homocysteine + 2-Octaprenyl-3-methyl-6-methoxy-1,4-benzoquinone + H+  (cytosol)
   Genes: ECSE_4121

6. Raffinose hydrolyzing enzyme (RAFH), EC 3.2.1.26
   Raffinose + H2O => Melibiose + D-Fructose  (cytosol)
   Genes: ECSE_2660

7. (S)-Malate:(acceptor) oxidoreductase (DMALRED), EC 1.1.5.4
   L-Malate + FAD => FADH2 + Oxaloacetate  (cytosol)
   Genes: ECSE_2478

8. S-adenosylmethione:2-demethylmenaquinone methyltransferase (AMMQT8_2)
   S-Adenosyl-L-methionine + 2-Demethylmenaquinone 8 => H+ + Menaquinone 8 + S-Adenosyl-L-homocysteine  (cytosol)
   Genes: ECSE_4121

9. Phenylpyruvate:oxygen oxidoreductase (hydroxylating,decarboxylating) (PPOR), EC 1.13.11.27
   Phenylpyruvate + O2 => CO2 + 2 hydroxyphenylacetate  (cytosol)
   Genes: ECSE_4509

10. Cellobiose transport via PEP:Pyr PTS (CELLBpts)
   Phosphoenolpyruvate [cytosol] + cellobiose [extracellular] => Pyruvate [periplasm] + 6-Phospho-beta-D-glucosyl-(1,4)-D-glucose [cytosol]
   Genes: ECSE_1627

11. FFSDr
   Sucrose 6-phosphate + H2O => D-Glucose 6-phosphate + D-Fructose  (cytosol)
   Genes: ECSE_2660